EMBL GEMs Prevotella shahii DSM 15611 JCM 12083: Fatty Acid Metabolism
Organism: Prevotella shahii DSM 15611 JCM 12083
4 reactions.
The model file names no subsystems; reactions are grouped by the subsystem or pathway that their identifiers have in BiGG, VMH, KEGG or MetaCyc, so a group may be only a fragment of its pathway.

1. Palmitoyl CoA desaturase  n C160CoA   n C161CoA (DESAT16), EC 1.14.19.1
   H+ + NADPH + O2 + Palmitoyl-CoA (n-C16:0CoA) => 2 H2O + Hexadecenoyl-CoA (n-C16:1CoA) + NADP+  (cytosol)

2. FAO10
   ATP + 9 CoA + 7 FAD + 8 H2O + 8 NAD+ + Octadecenoate (n-C18:1) => 9 Acetyl-CoA + AMP + 7 FADH2 + 8 H+ + 8 NADH + Diphosphate  (cytosol)

3. Fatty acid synthase  n C180 (FAS180), EC 2.3.1.85
   3 H+ + Hexadecanoate (n-C16:0) + Malonyl-CoA + 2 NADPH => CO2 + CoA + H2O + 2 NADP+ + Octadecanoate (n-C18:0)  (cytosol)

4. FAS200
   3 H+ + Malonyl-CoA + 2 NADPH + Octadecanoate (n-C18:0) => CO2 + CoA + H2O + 2 NADP+ + Arachidic acid  (cytosol)